Pathway: Phenylalanine, tyrosine and tryptophan biosynthesis - Prochlorococcus sp. MIT 0801
KEGG pathway prm00400
Organism: Prochlorococcus sp. MIT 0801 (Prokaryotes > Bacteria > Cyanobacteriota > Prochlorococcus)
Projected from a reference pathway through KEGG orthologs, so not all of it need apply to this organism.
Class: Metabolism > Amino acid metabolism

Shikimate pathway, phosphoenolpyruvate + erythrose-4P => chorismate (module M00022, partly present)
1. Phosphoenolpyruvate + D-Erythrose 4-phosphate => 2-Dehydro-3-deoxy-D-arabino-heptonate 7-phosphate. Phosphoenolpyruvate + D-Erythrose 4-phosphate + H2O <=> 2-Dehydro-3-deoxy-D-arabino-heptonate 7-phosphate + Orthophosphate (R01826, EC 2.5.1.54). Catalysed by 3-deoxy-7-phosphoheptulonate synthase: EW15_2266.
2. 2-Dehydro-3-deoxy-D-arabino-heptonate 7-phosphate => 3-Dehydroquinate. 2-Dehydro-3-deoxy-D-arabino-heptonate 7-phosphate <=> 3-Dehydroquinate + Orthophosphate (R03083, EC 4.2.3.4). Catalysed by 3-dehydroquinate synthase: EW15_0785.
3. 3-Dehydroquinate <=> 3-Dehydroshikimate. 3-Dehydroquinate <=> 3-Dehydroshikimate + H2O (R03084, EC 4.2.1.10). Catalysed by 3-dehydroquinate dehydratase II: EW15_0453.
4. 3-Dehydroshikimate <=> Shikimate. Reaction R02413. No gene is listed for this step.
5. Shikimate => Shikimate 3-phosphate. ATP + Shikimate <=> ADP + Shikimate 3-phosphate (R02412, EC 2.7.1.71). Catalysed by shikimate kinase: EW15_0195.
6. Shikimate 3-phosphate <=> 5-O-(1-Carboxyvinyl)-3-phosphoshikimate. Phosphoenolpyruvate + Shikimate 3-phosphate <=> Orthophosphate + 5-O-(1-Carboxyvinyl)-3-phosphoshikimate (R03460, EC 2.5.1.19). Catalysed by 3-phosphoshikimate 1-carboxyvinyltransferase: EW15_0711.
7. 5-O-(1-Carboxyvinyl)-3-phosphoshikimate => Chorismate. 5-O-(1-Carboxyvinyl)-3-phosphoshikimate <=> Chorismate + Orthophosphate (R01714, EC 4.2.3.5). Catalysed by chorismate synthase: EW15_0317.

Tryptophan biosynthesis, chorismate => tryptophan (module M00023, partly present)
1. Chorismate => Anthranilate. Chorismate + Ammonia <=> Anthranilate + Pyruvate + H2O (R00985, EC 4.1.3.27). Catalysed by anthranilate synthase component I: EW15_2096. Alternatively: Chorismate + L-Glutamine <=> Anthranilate + Pyruvate + L-Glutamate (R00986, EC 4.1.3.27). Catalysed by anthranilate synthase component I: EW15_2096.
2. Anthranilate <=> N-(5-Phospho-D-ribosyl)anthranilate. N-(5-Phospho-D-ribosyl)anthranilate + Diphosphate <=> Anthranilate + 5-Phospho-alpha-D-ribose 1-diphosphate (R01073, EC 2.4.2.18). Catalysed by anthranilate phosphoribosyltransferase: EW15_0944.
3. N-(5-Phospho-D-ribosyl)anthranilate <=> 1-(2-Carboxyphenylamino)-1-deoxy-D-ribulose 5-phosphate (R03509, EC 5.3.1.24). Catalysed by phosphoribosylanthranilate isomerase: EW15_0633.
4. 1-(2-Carboxyphenylamino)-1-deoxy-D-ribulose 5-phosphate <=> Indoleglycerol phosphate. 1-(2-Carboxyphenylamino)-1-deoxy-D-ribulose 5-phosphate <=> Indoleglycerol phosphate + CO2 + H2O (R03508, EC 4.1.1.48). Catalysed by indole-3-glycerol phosphate synthase: EW15_1774.
5. Indoleglycerol phosphate <=> L-Tryptophan. L-Serine + Indoleglycerol phosphate <=> L-Tryptophan + D-Glyceraldehyde 3-phosphate + H2O (R02722, EC 4.2.1.20). Catalysed by tryptophan synthase alpha chain: EW15_0669; tryptophan synthase beta chain: EW15_0252.

Phenylalanine biosynthesis, chorismate => phenylpyruvate => phenylalanine (module M00024, partly present)
1. Chorismate <=> Prephenate (R01715, EC 5.4.99.5). Catalysed by chorismate mutase: EW15_1710.
2. Prephenate => Phenylpyruvate. Prephenate <=> Phenylpyruvate + H2O + CO2 (R01373, EC 4.2.1.51). Catalysed by prephenate dehydratase: EW15_2009.
3. Phenylpyruvate <=> L-Phenylalanine. L-Phenylalanine + 2-Oxoglutarate <=> Phenylpyruvate + L-Glutamate (R00694, EC 2.6.1.1, 2.6.1.9). Catalysed by aspartate aminotransferase: EW15_0775; histidinol-phosphate aminotransferase: EW15_0275.

Further reactions
  3-(4-Hydroxyphenyl)pyruvate <=> L-Tyrosine. L-Tyrosine + 2-Oxoglutarate <=> 3-(4-Hydroxyphenyl)pyruvate + L-Glutamate (R00734, EC 2.6.1.1, 2.6.1.9). Catalysed by aspartate aminotransferase: EW15_0775; histidinol-phosphate aminotransferase: EW15_0275.
  L-Arogenate => L-Tyrosine. L-Arogenate + NADP+ <=> L-Tyrosine + CO2 + NADPH + H+ (R00733, EC 1.3.1.78). Catalysed by arogenate dehydrogenase (NADP+): EW15_2083.
  L-Arogenate => L-Phenylalanine. L-Arogenate <=> L-Phenylalanine + H2O + CO2 (R00691, EC 4.2.1.51). Catalysed by prephenate dehydratase: EW15_2009.
  Indoleglycerol phosphate <=> Indole. Indoleglycerol phosphate <=> Indole + D-Glyceraldehyde 3-phosphate (R02340, EC 4.2.1.20). Catalysed by tryptophan synthase alpha chain: EW15_0669; tryptophan synthase beta chain: EW15_0252.
  Indole => L-Tryptophan. L-Serine + Indole <=> L-Tryptophan + H2O (R00674, EC 4.2.1.20). Catalysed by tryptophan synthase alpha chain: EW15_0669; tryptophan synthase beta chain: EW15_0252.
